One subsystem of AGORA2 Streptococcus agalactiae MRI Z1 199, a genome-scale metabolic model of Streptococcus agalactiae MRI Z1 199, version 2.01: 60 reactions and 33 genes.

1. R07384
   CMP + 2 H+ + Plasmenylethanolamine <=> 1-Alkenyl-2-acylglycerol + CDP-ethanolamine(1-)  (cytosol)
   Genes: WP_000480019.1 or SAG0112_RS120090

2. CDP-glycerol polyglycerophosphate glycerophosphotransferase
   N-Acetyl-beta-D-mannosaminyl-1,4-N-acetyl-D- glucosaminyldiphosphoundecaprenol + 45 CDPglycerol <=> 45 CMP + 45 H+ + Prenol-45n teichoic acid  (cytosol)

3. D-alanine-polyphosphoribitol ligase
   45 D-alanine + 45 ATP + Prenol-45n teichoic acid => 45 AMP + 45 H2O + 45 Diphosphate + Prenol-45n teichoic acid-alanine substituted  (cytosol)
   Genes: SAG0112_RS113600 and (SAG0112_RS113610 or dltC [WP_000351975.1]) and SAG0112_RS113615 and SAG0112_RS113605

4. Teichoic acid D-alanine substituted export
   Peptidoglycan polymer (n-1 subunits) + Prenol-45n teichoic acid-alanine substituted <=> glycerol teichoic acid (n=45), linked, D-ala substituted + Undecaprenyl phosphate  (cytosol)

5. UDP-N-acetylglucosamine:undecaprenylphosphate N-acetylglucosamine -1-phosphate transferase, EC 2.7.8.33
   UDP-N-acetyl-alpha-D-glucosamine(2-) + Undecaprenyl phosphate => UMP + Undecaprenyl diphospho N-acetyl-glucosamine  (cytosol)
   Genes: SAG0112_RS117735

6. Minor teichoic acid synthesis (n=30)
   H2O + 30 UDP-N-acetyl-D-galactosamine(2-) + 30 UDPglucose <=> minor teichoic acid (acetylgalactosamine glucose phosphate, n=30) + 30 UDP + 30 UMP  (cytosol)

7. phospho-N-acetylmuramoyl-pentapeptide-transferase (gamma-glutamate), EC 2.7.8.13
   UDP-N-acetylmuramoyl-L-alanyl-gamma-D-glutamyl-L-lysyl-D-alanyl-D-alanine + Undecaprenyl phosphate => Undecaprenyl-diphospho-N-acetylmuramoyl-L-alanyl-gamma-D-glutamyl-L-lysyl-D-alanyl-D-alanine + UMP  (cytosol)
   Genes: SAG0112_RS120090 or WP_000480019.1

8. UDP-N-acetylglucosamine-N-acetylmuramyl-(pentapeptide)pyrophosphoryl-undecaprenol N-acetylglucosamine transferase, EC 2.4.1.227
   Undecaprenyl-diphospho-N-acetylmuramoyl-L-alanyl-gamma-D-glutamyl-L-lysyl-D-alanyl-D-alanine + UDP-N-acetyl-alpha-D-glucosamine(2-) => H+ + Undecaprenyl-diphospho-N-acetylmuramoyl-(N-acetylglucosamine)-L-alanyl-gamma-D-glutamyl-L-lysyl-D-alanyl-D-alanine + UDP  (cytosol)
   Genes: QOR44_RS02635 [WP_000516700.1] or SAG0112_RS114685

9. glutamine synthetase (uaaGgla), EC 6.3.1.2
   ATP + Ammonium + Undecaprenyl-diphospho-N-acetylmuramoyl-(N-acetylglucosamine)-L-alanyl-gamma-D-glutamyl-L-lysyl-D-alanyl-D-alanine => ADP + H+ + phosphate + Undecaprenyl-diphospho-N-acetylmuramoyl-(N-acetylglucosamine)-L-alanyl-D-isoglutaminyl-L-lysyl-D-alanyl-D-alanine  (cytosol)
   Genes: SAG0112_RS113735

10. phospho-N-acetylmuramoyl-pentapeptide-transferase (meso-2,6-diaminopimelate), EC 2.7.8.13
   Undecaprenyl phosphate + UDP-N-acetylmuramoyl-L-alanyl-D-glutamyl-meso-2,6-diaminopimeloyl-D-alanyl-D-alanine => Undecaprenyl-diphospho-N-acetylmuramoyl-L-alanyl-D-glutamyl-meso-2,6-diaminopimeloyl-D-alanyl-D-alanine + UMP  (cytosol)
   Genes: SAG0112_RS120090 or WP_000480019.1

11. UDP-N-acetylglucosamine-N-acetylmuramyl-(pentapeptide)pyrophosphoryl-undecaprenol N-acetylglucosamine transferase, EC 2.4.1.227
   UDP-N-acetyl-alpha-D-glucosamine(2-) + Undecaprenyl-diphospho-N-acetylmuramoyl-L-alanyl-D-glutamyl-meso-2,6-diaminopimeloyl-D-alanyl-D-alanine => H+ + Undecaprenyl-diphospho-N-acetylmuramoyl-(N-acetylglucosamine)-L-ala-D-glu-meso-2,6-diaminopimeloyl-D-ala-D-ala + UDP  (cytosol)
   Genes: QOR44_RS02635 [WP_000516700.1] or SAG0112_RS114685

12. glutamine synthetase (uaagmda), EC 6.3.1.2
   ATP + Ammonium + Undecaprenyl-diphospho-N-acetylmuramoyl-(N-acetylglucosamine)-L-ala-D-glu-meso-2,6-diaminopimeloyl-D-ala-D-ala => ADP + H+ + phosphate + Undecaprenyl-diphospho-N-acetylmuramoyl-(N-acetylglucosamine)-L-alanyl-D-glutaminyl-meso-2,6-diaminopimeloyl-D-alanyl-D-alanine  (cytosol)
   Genes: SAG0112_RS113735

13. Peptidoglycan subunit synthesis
   Peptidoglycan polymer (n-1 subunits) + H+ + Undecaprenyl-diphospho-N-acetylmuramoyl-(N-acetylglucosamine)-L-ala-D-glu-meso-2,6-diaminopimeloyl-D-ala-D-ala => Peptidoglycan polymer (n subunits) + CO2 + Undecaprenyl diphosphate  (cytosol)
   Genes: SAG0112_RS112785 or SAG0112_RS120140 or SAG0112_RS115685

14. undecaprenyl-diphosphatase, EC 3.6.1.27
   H2O + Undecaprenyl diphosphate => H+ + phosphate + Undecaprenyl phosphate  (cytosol)
   Genes: SAG0112_RS117725 or WP_000905327.1

15. Teichoic acid glucose substituted export
   Peptidoglycan polymer (n-1 subunits) + Prenol-45n teichoic acid-glucose substituted <=> glycerol teichoic acid (n=45), linked, glucose substituted + Undecaprenyl phosphate  (cytosol)

16. Teichoic acid unsubstituted export
   Peptidoglycan polymer (n-1 subunits) + Prenol-45n teichoic acid <=> glycerol teichoic acid (n=45), linked, unsubstituted + Undecaprenyl phosphate  (cytosol)

17. Polyglycerol-phosphate alpha-glucosyltransferase
   Prenol-45n teichoic acid + 45 UDPglucose <=> 45 H+ + Prenol-45n teichoic acid-glucose substituted + 45 UDP  (cytosol)

18. Ethanolamine ammonia-lyase, EC 4.3.1.7
   Ethanolamine => Acetaldehyde + Ammonium  (cytosol)
   Genes: WP_000893937.1 or SAG0112_RS115930

19. glucosamine-1-phosphate N-acetyltransferase, EC 2.3.1.157
   Acetyl-CoA + D-Glucosamine 1-phosphate => N-Acetyl-D-glucosamine 1-phosphate + CoA + H+  (cytosol)
   Genes: 1154836.3.331_5_4.peg

20. glutamine synthetase (uaaAgld), EC 6.3.1.2
   ATP + Ammonium + Undecaprenyl-diphospho-N-acetylmuramoyl-(N-acetylglucosamine)-L-alanyl-D-glutamyl-L-lysyl-D-alanyl-D-alanine => ADP + H+ + phosphate + Undecaprenyl-diphospho-N-acetylmuramoyl-(N-acetylglucosamine)-L-alanyl-D-glutaminyl-L-lysyl-D-alanyl-D-alanine  (cytosol)
   Genes: SAG0112_RS113735

21. Hexadecanoyl(palmitoyl)-glycerol-3-phosphate O-acyltransferase
   Glycerol 3-phosphate + fa6coa,Iso-C16:0 CoA Isohexadecanoyl-CoA <=> 1-hexadecanoyl-sn-glycerol 3-phosphate + CoA  (cytosol)
   Genes: WP_001021319.1 or (SAG0112_RS116955 and SAG0112_RS116060)

22. isoheptadecanoyl-UDP-glucosyltransferase (monoglucosyl)
   1,2-Diisoheptadecanoyl-sn-glycerol + UDPglucose <=> H+ + Monoglucosyl-1,2 diisoheptadecanoylglycerol + UDP  (cytosol)

23. isoheptadecanoyl-UDP-glucosyltransferase (diglucosyl)
   Monoglucosyl-1,2 diisoheptadecanoylglycerol + UDPglucose <=> Diglucosyl-1,2 diisoheptadecanoylglycerol + H+ + UDP  (cytosol)

24. isoheptadecanoyl-lipoteichoic acid synthesis (n=24), linked, unsubstituted, EC 2.7.8.12
   24 CDPglycerol + Diglucosyl-1,2 diisoheptadecanoylglycerol <=> 24 CMP + 24 H+ + Isoheptadecanoyllipoteichoic acid (n=24), linked, unsubstituted  (cytosol)

25. Isoheptadecanoyl-lipoteichoic acid synthesis n=24 linked glucose substituted
   Isoheptadecanoyllipoteichoic acid (n=24), linked, unsubstituted + 24 UDPglucose <=> 24 H+ + Isoheptadecanoyllipoteichoic acid (n=24), linked, glucose substituted + 24 UDP  (cytosol)

26. Isoheptadecanoyl-lipoteichoic acid synthesis n=24 unlinked D-alanine substituted
   24 D-alanine + 24 ATP + Isoheptadecanoyllipoteichoic acid (n=24), linked, unsubstituted => 24 AMP + 24 H2O + Isoheptadecanoyllipoteichoic acid (n=24), linked, D-alanine substituted + 24 Diphosphate  (cytosol)
   Genes: SAG0112_RS113615

27. isoheptadecanoyl-lipoteichoic acid synthesis (n=24), linked, N-acetylglucosamine substituted, EC 2.7.8.-
   Isoheptadecanoyllipoteichoic acid (n=24), linked, unsubstituted + 24 UDP-N-acetyl-alpha-D-glucosamine(2-) <=> 24 H+ + Isoheptadecanoyllipoteichoic acid (n=24), linked, N-acetyl-D-glucosamine + 24 UDP  (cytosol)
   Genes: SAG0112_RS117735

28. phosphoglucosamine mutase, EC 5.4.2.10
   D-Glucosamine 1-phosphate <=> D-Glucosamine 6-phosphate  (cytosol)
   Genes: 1154836.3.1823_3.peg

29. Stearoyl-glycerol-3-phosphate O-acyltransferase
   Glycerol 3-phosphate + Stearoyl-CoA (n-C18:0CoA) => 1-octadecanoyl-sn-glycerol 3-phosphate + CoA  (cytosol)
   Genes: WP_001021319.1 or (SAG0112_RS116060 and SAG0112_RS116955)

30. Stearoyl-UDP-glucosyltransferase monoglucosyl
   1,2-Diacyl-sn-glycerol (dioctadecanoyl, n-C18:0) + UDPglucose => H+ + Monoglucosyl-1,2 distearoylglycerol + UDP  (cytosol)

31. Stearoyl-UDP-glucosyltransferase diglucosyl
   Monoglucosyl-1,2 distearoylglycerol + UDPglucose => Diglucosyl-1,2 distearoylglycerol + H+ + UDP  (cytosol)

32. stearoyl-lipoteichoic acid synthesis (n=24), linked, unsubstituted, EC 2.7.8.12
   24 CDPglycerol + Diglucosyl-1,2 distearoylglycerol <=> 24 CMP + 24 H+ + Stearoyllipoteichoic acid (n=24), linked, unsubstituted  (cytosol)

33. Stearoyl-lipoteichoic acsd synthesis n=24 linked glucose substituted
   Stearoyllipoteichoic acid (n=24), linked, unsubstituted + 24 UDPglucose <=> 24 H+ + Stearoyllipoteichoic acid (n=24), linked, glucose substituted + 24 UDP  (cytosol)

34. Stearoyl-lipoteichoic acid synthesis n=24 unlinked D-alanine substituted
   24 D-alanine + 24 ATP + Stearoyllipoteichoic acid (n=24), linked, unsubstituted => 24 AMP + 24 H2O + 24 Diphosphate + Stearoyllipoteichoic acid (n=24), linked, D-alanine substituted  (cytosol)
   Genes: SAG0112_RS113615

35. stearoyl-lipoteichoic acid synthesis (n=24), linked, N-acetylglucosamine substituted, EC 2.7.8.-
   Stearoyllipoteichoic acid (n=24), linked, unsubstituted + 24 UDP-N-acetyl-alpha-D-glucosamine(2-) <=> 24 H+ + Stearoyllipoteichoic acid (n=24), linked, N-acetyl-D-glucosamine + 24 UDP  (cytosol)
   Genes: SAG0112_RS117735

36. Tetradecanoyl-CoA(myristoyl)-glycerol-3-phosphate O-acyltransferase
   Glycerol 3-phosphate + Tetradecanoyl-CoA (n-C14:0CoA) <=> 1-tetradecanoyl-sn-glycerol 3-phosphate + CoA  (cytosol)
   Genes: WP_001021319.1 or (SAG0112_RS116060 and SAG0112_RS116955)

37. DTDP-4-Dehydrorhamnose 3, 5-Epimerase, EC 5.1.3.13
   dTDP-4-dehydro-6-deoxy-alpha-D-glucose(2-) => dTDP-4-dehydro-6-deoxy-L-mannose(2-)  (cytosol)
   Genes: SAG0112_RS110790 or WP_000139165.1

38. anteisoheptadecanoyl-lipoteichoic acid synthesis (n=24), linked, unsubstituted, EC 2.7.8.12
   24 CDPglycerol + Diglucosyl-1,2 dianteisoheptadecanoylglycerol <=> Anteisoheptadecanoyllipoteichoic acid (n=24), linked, unsubstituted + 24 CMP + 24 H+  (cytosol)

39. Anteisoheptadecanoyl-lipoteichoic acid synthesis n=24 linked glucose substituted
   Anteisoheptadecanoyllipoteichoic acid (n=24), linked, unsubstituted + 24 UDPglucose <=> Anteisoheptadecanoyllipoteichoic acid (n=24), linked, glucose substituted + 24 H+ + 24 UDP  (cytosol)

40. Anteisoheptadecanoyl-lipoteichoic acid synthesis n=24 unlinked D-alanine substituted
   Anteisoheptadecanoyllipoteichoic acid (n=24), linked, unsubstituted + 24 D-alanine + 24 ATP => Anteisoheptadecanoyllipoteichoic acid (n=24), linked, D-alanine substituted + 24 AMP + 24 H2O + 24 Diphosphate  (cytosol)
   Genes: SAG0112_RS113615

41. anteisoheptadecanoyl-lipoteichoic acid synthesis (n=24), linked, N-acetylglucosamine substituted, EC 2.7.8.-
   Anteisoheptadecanoyllipoteichoic acid (n=24), linked, unsubstituted + 24 UDP-N-acetyl-alpha-D-glucosamine(2-) <=> Anteisoheptadecanoyllipoteichoic acid (n=24), linked, N-acetyl-D-glucosamine + 24 H+ + 24 UDP  (cytosol)
   Genes: SAG0112_RS117735

42. Myristoyl-lipoteichoic acid synthesis n=24 unlinked D-alanine substituted
   24 D-alanine + 24 ATP + Myristoyllipoteichoic acid (n=24), linked, unsubstituted => 24 AMP + 24 H2O + Myristoyllipoteichoic acid (n=24), linked, D-alanine substituted + 24 Diphosphate  (cytosol)
   Genes: SAG0112_RS113615

43. Palmitoyl-lipoteichoic acid synthesis n=24 unlinked D-alanine substituted
   24 D-alanine + 24 ATP + Palmitoyllipoteichoic acid (n=24), linked, unsubstituted => 24 AMP + 24 H2O + Palmitoyllipoteichoic acid (n=24), linked, D-alanine substituted + 24 Diphosphate  (cytosol)
   Genes: SAG0112_RS113615

44. Anteisopentadecanoyl-lipoteichoic acid synthesis n=24 unlinked D-alanine substituted
   Anteisopentadecanoyllipoteichoic acid (n=24), linked, unsubstituted + 24 D-alanine + 24 ATP => Anteisopentadecanoyllipoteichoic acid (n=24), linked, D-alanine substituted + 24 AMP + 24 H2O + 24 Diphosphate  (cytosol)
   Genes: SAG0112_RS113615

45. Isotetradecanoyl-lipoteichoic acid synthesis n=24 unlinked D-alanine substituted
   24 D-alanine + 24 ATP + Isotetradecanoyllipoteichoic acid (n=24), linked, unsubstituted => 24 AMP + 24 H2O + Isotetradecanoyllipoteichoic acid (n=24), linked, D-alanine substituted + 24 Diphosphate  (cytosol)
   Genes: SAG0112_RS113615

46. Isopentadecanoyl-lipoteichoic acid synthesis n=24 unlinked D-alanine substituted
   24 D-alanine + 24 ATP + Isopentadecanoyllipoteichoic acid (n=24), linked, unsubstituted => 24 AMP + 24 H2O + Isopentadecanoyllipoteichoic acid (n=24), linked, D-alanine substituted + 24 Diphosphate  (cytosol)
   Genes: SAG0112_RS113615

47. Isohexadecanoyl-lipoteichoic acid synthesis n=24 unlinked D-alanine substituted
   24 D-alanine + 24 ATP + Isohexadecanoyllipoteichoic acid (n=24), linked, unsubstituted => 24 AMP + 24 H2O + Isohexadecanoyllipoteichoic acid (n=24), linked, D-alanine substituted + 24 Diphosphate  (cytosol)
   Genes: SAG0112_RS113615

48. myristoyl-lipoteichoic acid synthesis (n=24), linked, N-acetylglucosamine substituted, EC 2.7.8.-
   Myristoyllipoteichoic acid (n=24), linked, unsubstituted + 24 UDP-N-acetyl-alpha-D-glucosamine(2-) <=> 24 H+ + Myristoyllipoteichoic acid (n=24), linked, N-acetyl-D-glucosamine + 24 UDP  (cytosol)
   Genes: SAG0112_RS117735

49. palmitoyl-lipoteichoic acid synthesis (n=24), linked, N-acetylglucosamine substituted, EC 2.7.8.-
   Palmitoyllipoteichoic acid (n=24), linked, unsubstituted + 24 UDP-N-acetyl-alpha-D-glucosamine(2-) <=> 24 H+ + Palmitoyllipoteichoic acid (n=24), linked, N-acetyl-D-glucosamine + 24 UDP  (cytosol)
   Genes: SAG0112_RS117735

50. anteisopentadecanoyl-lipoteichoic acid synthesis (n=24), linked, N-acetylglucosamine substituted, EC 2.7.8.-
   Anteisopentadecanoyllipoteichoic acid (n=24), linked, unsubstituted + 24 UDP-N-acetyl-alpha-D-glucosamine(2-) <=> Anteisopentadecanoyllipoteichoic acid (n=24), linked, N-acetyl-D-glucosamine + 24 H+ + 24 UDP  (cytosol)
   Genes: SAG0112_RS117735

51. isotetradecanoyl-lipoteichoic acid synthesis (n=24), linked, N-acetylglucosamine substituted, EC 2.7.8.-
   Isotetradecanoyllipoteichoic acid (n=24), linked, unsubstituted + 24 UDP-N-acetyl-alpha-D-glucosamine(2-) <=> 24 H+ + Isotetradecanoyllipoteichoic acid (n=24), linked, N-acetyl-D-glucosamine + 24 UDP  (cytosol)
   Genes: SAG0112_RS117735

52. isopentadecanoyl-lipoteichoic acid synthesis (n=24), linked, N-acetylglucosamine substituted, EC 2.7.8.-
   Isopentadecanoyllipoteichoic acid (n=24), linked, unsubstituted + 24 UDP-N-acetyl-alpha-D-glucosamine(2-) <=> 24 H+ + Isopentadecanoyllipoteichoic acid (n=24), linked, N-acetyl-D-glucosamine + 24 UDP  (cytosol)
   Genes: SAG0112_RS117735

53. isohexadecanoyl-lipoteichoic acid synthesis (n=24), linked, N-acetylglucosamine substituted, EC 2.7.8.-
   Isohexadecanoyllipoteichoic acid (n=24), linked, unsubstituted + 24 UDP-N-acetyl-alpha-D-glucosamine(2-) <=> 24 H+ + Isohexadecanoyllipoteichoic acid (n=24), linked, N-acetyl-D-glucosamine + 24 UDP  (cytosol)
   Genes: SAG0112_RS117735

54. UDP-N-acetylenolpyruvoylglucosamine reductase, EC 1.1.1.158
   H+ + NADPH + UDP-N-acetyl-3-O-(1-carboxyvinyl)-D-glucosamine => NADP+ + UDP-N-acetylmuramate  (cytosol)
   Genes: SAG0112_RS114440 or murB [WP_000598027.1]

55. UDP-N-acetylmuramoyl-L-alanine synthetase, EC 6.3.2.8
   L-alanine + ATP + UDP-N-acetylmuramate => ADP + H+ + phosphate + UDP-N-acetylmuramoyl-L-alanine  (cytosol)
   Genes: SAG0112_RS119195

56. UDP-N-acetylmuramoyl-L-alanyl-D-glutamate synthetase, EC 6.3.2.9
   ATP + D-Glutamate + UDP-N-acetylmuramoyl-L-alanine => ADP + H+ + phosphate + UDP-N-acetylmuramoyl-L-alanyl-D-glutamate  (cytosol)
   Genes: WP_000849675.1 or SAG0112_RS114680

57. UDP-N-acetylmuramoyl-L-alanyl-D-glutamate:L-lysine ligase
   ATP + L-lysine + UDP-N-acetylmuramoyl-L-alanyl-D-glutamate <=> ADP + H+ + phosphate + UDP-N-acetylmuramoyl-L-alanyl-alpha-D-glutamyl-L-lysine  (cytosol)
   Genes: WP_000412417.1 or SAG0112_RS117135

58. UDP-N-acetylmuramoyl-L-alanyl-D-glutamyl-meso-2,6-diaminopimelate synthetase, EC 6.3.2.13
   meso-2,6-Diaminoheptanedioate + ATP + UDP-N-acetylmuramoyl-L-alanyl-D-glutamate => ADP + H+ + phosphate + UDP-N-acetylmuramoyl-L-alanyl-D-gamma-glutamyl-meso-2,6-diaminopimelate  (cytosol)

59. UDP-N-acetylmuramoyl-L-alanyl-D-glutamyl-meso-2,6-diaminopimeloyl-D-alanyl-D-alanine synthetase, EC 6.3.2.15
   D-Alanyl-D-alanine + ATP + UDP-N-acetylmuramoyl-L-alanyl-D-gamma-glutamyl-meso-2,6-diaminopimelate => ADP + H+ + phosphate + UDP-N-acetylmuramoyl-L-alanyl-D-glutamyl-meso-2,6-diaminopimeloyl-D-alanyl-D-alanine  (cytosol)

60. Undecaprenyl diphosphate synthase, EC 2.5.1.31
   Farnesyl diphosphate + 8 Isopentenyl diphosphate => 8 Diphosphate + Undecaprenyl diphosphate  (cytosol)
   Genes: SAG0112_RS113245

Subsystem: Cell wall biosynthesis